AGORA2 Enterococcus faecalis UAA948: Starch and sucrose metabolism
Organism: Enterococcus faecalis UAA948
10 reactions and 10 genes.

- cellobiose + H2O → 2 D-glucose in the cytosol. 1,4-beta-D-Glucan glucohydrolase (EC 3.2.1.21), encoded by U9G_RS11890 or U9G_RS10370 or U9G_RS10395 or U9G_RS09140. MetaNetX MNXR6106.
- H2O + alpha-Methyl-D-glucoside ⇌ D-glucose + methanol in the cytosol. beta-glucosidase (methyl-alpha-D-glucoside) (EC 3.2.1.21), encoded by U9G_RS11890 or U9G_RS10370 or U9G_RS10395 or U9G_RS09140. MetaNetX MNXR94312.
- H2O + beta-Methylglucoside ⇌ D-glucose + methanol in the cytosol. beta-glucosidase (EC 3.2.1.21), encoded by U9G_RS11890 or U9G_RS10370 or U9G_RS10395 or U9G_RS09140. MetaNetX MNXR94313.
- Maltose + phosphate ⇌ beta D-Glucose 1-phosphate + D-glucose in the cytosol. Maltose phosphorylase (EC 2.4.1.8), encoded by U9G_RS08810 and unknown gene. MetaNetX MNXR93724.
- phosphate + Trehalose ⇌ beta D-Glucose 1-phosphate + D-glucose in the cytosol. alpha,alpha-Trehalose:orthophosphate beta-D-glucosyltransferase (EC 2.4.1.64), encoded by U9G_RS08810 and unknown gene. MetaNetX MNXR93767.
- H2O + Sucrose 6-phosphate → D-Fructose + D-Glucose 6-phosphate in the cytosol. beta-fructofuranosidase (EC 3.2.1.26), no gene assigned. MetaNetX MNXR82862.
- phosphate + alpha,alpha-Trehalose 6-phosphate ⇌ D-Glucose 1-phosphate + D-Glucose 6-phosphate in the cytosol. trehalose 6-phosphate:phosphate b-D-glucosyltransferase (EC 2.4.1.216), encoded by U9G_RS18915. MetaNetX MNXR70913.
- H2O + Maltose → 2 D-glucose in the cytosol. Alpha-Glucosidase (EC 3.2.1.20), encoded by U9G_RS10975. KEGG R00028; MetaNetX MNXR101350.
- H2O + Maltose 6-phosphate → D-Glucose 6-phosphate + D-glucose in the cytosol. maltose-6-phosphate hydrolase (EC 3.2.1.122), no gene assigned. MetaNetX MNXR93691.
- Acetyl-CoA + Maltose ⇌ Acetyl-maltose + CoA in the cytosol. maltose O-acetyltransferase (EC 2.3.1.79), encoded by U9G_RS05165 or U9G_RS17725 or U9G_RS09560. MetaNetX MNXR3392.